One subsystem of AGORA2 Lactobacillus salivarius NIAS840, a genome-scale metabolic model of Lactobacillus salivarius NIAS840, version 2.01: 11 reactions and 11 genes.
Reactions are grouped by the subsystem they have in other AGORA2 strains.

reaction | equation | compartment | EC | gene rule | PMID
NAD Kinase | ATP + NAD+ -> ADP + H+ + NADP+ | cytoplasm | 2.7.1.23 | NIAS840_RS01505 or WP_003705191.1 | -
NAD kinase (dTTP) | dTTP + NAD+ -> dTDP + H+ + NADP+ | cytoplasm | 2.7.1.23 | WP_003705191.1 or NIAS840_RS01505 | -
nicotinamide-nucleotide adenylyltransferase | ATP + H+ + NMN -> NAD+ + Diphosphate | cytoplasm | 2.7.7.1, 2.7.7.18 | NIAS840_RS04870 | -
NMN phosphatase | ADP + H+ + NMN -> ATP + N-Ribosylnicotinamide | cytoplasm | 3.1.3.2 | NIAS840_RS05225 | -
nicotinamidase | H2O + Nicotinamide -> Nicotinate + Ammonium | cytoplasm | 3.5.1.19 | NIAS840_RS02485 | -
NAPRTase | H+ + Nicotinate + 5-Phospho-alpha-D-ribose 1-diphosphate -> Nicotinate D-ribonucleotide + Diphosphate | cytoplasm | 2.4.2.11 | NIAS840_RS07565 or WP_003706500.1 | -
Nicotinate-Nucleotide Adenylyltransferase | ATP + H+ + Nicotinate D-ribonucleotide -> Deamino-NAD+ + Diphosphate | cytoplasm | 2.7.7.1, 2.7.7.18 | 1029822.3.905.peg | -
NAD synthase (nh3) | ATP + Deamino-NAD+ + Ammonium -> AMP + H+ + NAD+ + Diphosphate | cytoplasm | 6.3.1.5, 6.3.5.1 | 1029822.3.1435.peg | -
NAD Synthase (Glutamine-Hydrolysing) | ATP + Deamino-NAD+ + L-glutamine + H2O -> AMP + L-glutamate + H+ + NAD+ + Diphosphate | cytoplasm | 6.3.5.1 | WP_003706104.1 | -
Nicotinate-nucleotide dimethylbenzimidazole phosphoribosyltransferase | 5,6-Dimethylbenzimidazole + Nicotinate D-ribonucleotide -> N1-(5-Phospho-alpha-D-ribosyl)-5,6-dimethylbenzimidazole + H+ + Nicotinate | cytoplasm | 2.4.2.21 | - | -
NADH peroxidase | Hydrogen peroxide + H+ + NADH -> 2 H2O + NAD+ | cytoplasm | - | WP_003704999.1 or WP_003704999.1 | -

Subsystem: NAD metabolism